One subsystem of Gut microbiome atlas model msp_0878, a genome-scale metabolic model of Bifidobacterium gallinarum == saeculare  (metagenomic species pangenome msp_0878): 10 reactions.
The model file names no subsystems; reactions are grouped by the subsystem or pathway that their identifiers have in BiGG, VMH, KEGG or MetaCyc, so a group may be only a fragment of its pathway.

1. 2-Acetolactate pyruvate-lyase (carboxylating), EC 2.2.1.6, 4.1.3.18
   2 Pyruvate + H+ -> CO2 + ALCTT  (cytosol)

2. 2,3-Dihydroxy-3-methylbutanoate:NADP+ oxidoreductase (isomerizing), EC 1.1.1.86
   NADPH + H+ + ALCTT -> NADP + 2,3-Dihydroxy-isovalerate  (cytosol)

3. 2,3-Dihydroxy-3-methylbutanoate hydro-lyase, EC 4.2.1.9
   2,3-Dihydroxy-isovalerate -> H2O + 3-Methyl-2-oxobutanoate  (cytosol)

4. ATP:pantothenate 4'-phosphotransferase, EC 2.7.1.33, 2.7.1.34
   ATP + Pantetheine -> ADP + Phosphopantetheine  (cytosol)

5. ATP:pantetheine-4'-phosphate adenylyltransferase, EC 2.7.7.3
   ATP + Phosphopantetheine <-> PPi + Dephospho-CoA  (cytosol)

6. ATP:dephospho-CoA 3'-phosphotransferase, EC 2.7.1.24
   ATP + Dephospho-CoA -> ADP + CoA  (cytosol)

7. ATP:pantothenate 4'-phosphotransferase, EC 2.7.1.33
   ATP + N-Pantothenoylcysteine <-> ADP + (R)-4'-Phosphopantothenoyl-L-cysteine  (cytosol)

8. N-[(R)-4'-Phosphopantothenoyl]-L-cysteine carboxy-lyase, EC 4.1.1.36
   H+ + (R)-4'-Phosphopantothenoyl-L-cysteine -> CO2 + Phosphopantetheine  (cytosol)

9. CoA:apo-[acyl-carrier-protein] pantetheinephosphotransferase, EC 2.7.8.7
   CoA + apo-ACP -> Adenosine 3-5-bisphosphate + ACP  (cytosol)

10. ATP:pantothenate 4'-phosphotransferase, EC 2.7.1.33
   ATP + PAN -> ADP + 4-phosphopantothenate  (cytosol)

Subsystem: Pantothenate and CoA biosynthesis